The Consensus Genome-Scale Metabolic Model of Yeast (hongzhonglu/digital_cell_course): Amino sugar and nucleotide sugar metabolism
Organism: Saccharomyces cerevisiae S288C
4 reactions and 7 genes.

reaction | equation | compartment | EC | gene rule | PMID
r_0272: chitin synthase | UDP-N-acetyl-alpha-D-glucosamine => chitin + H+ + UDP | cytoplasm | 2.4.1.16 | CHS3 [YBR023C] or CHS2 [YBR038W] or CHS1 [YNL192W] | 16408321
r_4331: [1,4-(N-Acetyl-beta-D-glucosaminyl)]n glycanohydrolase | chitin + H2O <=> N-Acetyl-D-glucosamine | cytoplasm | 3.2.1.14 | CTS2 [YDR371W] or CTS1 [YLR286C] | -
r_0465: glucosamine-6-phosphate deaminase | alpha-D-glucosamine 6-phosphate + H2O => ammonium + D-fructose 6-phosphate | cytoplasm | - | - | 369615
r_4196: NADH:ferricytochrome-b5 oxidoreductase | NADH + 2 Ferricytochrome b5 <=> H+ + NAD + 2 Ferrocytochrome b5 | endoplasmic reticulum membrane | 1.6.2.2 | CBR1 [YIL043C] or PGA3 [YML125C] | -